Porphyrin and chlorophyll metabolism in Microcystis aeruginosa FACHB-905 = DIANCHI905
Subsystem of Microcystis_aeruginosa_DIANCHI905_net_KBase_model (jackmeersman/ComputationalBiologyResearch), a genome-scale metabolic model of Microcystis aeruginosa FACHB-905 = DIANCHI905. It holds 52 reactions and 51 genes.
The model file names no subsystems; reactions are grouped by the subsystem or pathway that their identifiers have in BiGG, VMH, KEGG or MetaCyc, so a group may be only a fragment of its pathway.

reaction | equation | compartment | EC | gene rule | PMID
Uroporphyrinogen I carboxy-lyase | 4 H+ + UroporphyrinogenI <=> 4 CO2 + CoproporphyrinogenI | cytosol_0 | 4.1.1.37 | kb|g.25797.CDS.2667 | -
S-Adenosyl-L-methionine:precorrin-4 C20-methyltransferase | S-Adenosyl-L-methionine + Precorrin 2 <=> S-Adenosyl-homocysteine + H+ + Precorrin 3A | cytosol_0 | 2.1.1.130 | kb|g.25797.CDS.736 | -
cobalt-precorrin-4 methyltransferase | S-Adenosyl-L-methionine + Cobalt-precorrin 4 <=> S-Adenosyl-homocysteine + H+ + Cobalt-precorrin 5 | cytosol_0 | 2.1.1.133 | kb|g.25797.CDS.1987 | -
S Adenosyl L methionine 1 precorrin 6Y C5 15 methyltransferase C 12 decarboxylating | 2 S-Adenosyl-L-methionine + Precorrin 6B <=> CO2 + 2 S-Adenosyl-homocysteine + 2 H+ + Precorrin 8 | cytosol_0 | 2.1.1.132 | ((kb|g.25797.CDS.5009 or kb|g.25797.CDS.947)) or ((kb|g.25797.CDS.5009)) | -
S-adenosyl-L-methionine:precorrin-4 C11 methyltransferase | S-Adenosyl-L-methionine + Precorrin 4 <=> S-Adenosyl-homocysteine + H+ + Precorrin 5 | cytosol_0 | 2.1.1.133 | kb|g.25797.CDS.1987 | -
S adenosyl L methionine cobalt precorrin 5B C1 methyltransferase | S-Adenosyl-L-methionine + Cobalt-precorrin 5B <=> S-Adenosyl-homocysteine + H+ + Cobalt-precorrin 6 | cytosol_0 | 2.1.1.195 | kb|g.25797.CDS.377 | -
S-Adenosyl-L-methionine:precorrin-3B C17-methyltransferase | S-Adenosyl-L-methionine + Precorrin 3B <=> S-Adenosyl-homocysteine + 2 H+ + Precorrin 4 | cytosol_0 | 2.1.1.131 | kb|g.25797.CDS.2188 or kb|g.25797.CDS.2459 | -
precorrin-3B C17-methyltransferase | S-Adenosyl-L-methionine + Cobalt-precorrin 3 <=> S-Adenosyl-homocysteine + Cobalt-precorrin 4 | cytosol_0 | 2.1.1.131 | kb|g.25797.CDS.2188 or kb|g.25797.CDS.2459 | -
S adenosyl L methionine precorrin 7 C15 methyltransferase C 12 decarboxylating | S-Adenosyl-L-methionine + Cobalt-precorrin 7 <=> CO2 + S-Adenosyl-homocysteine + Cobalt-precorrin 8 | cytosol_0 | 2.1.1.196 | kb|g.25797.CDS.947 or kb|g.25797.CDS.5009 | -
rxn07588 | S-Adenosyl-L-methionine + Cobalt-precorrin 6B <=> S-Adenosyl-homocysteine + H+ + Cobalt-precorrin 7 | cytosol_0 | 2.1.1.-, 2.1.1.132 | kb|g.25797.CDS.5009 | -
S adenosyl L methionine magnesium protoporphyrin IX O methyltransferase | S-Adenosyl-L-methionine + Mg-protoporphyrin IX <=> S-Adenosyl-homocysteine + Mg-Protoporphyrin IX 13-monomethyl ester | cytosol_0 | 2.1.1.11 | kb|g.25797.CDS.1006 or kb|g.25797.CDS.1347 | -
magnesium protoporphyrin IX 13 monomethyl ester NADPH oxygen oxidoreductase hydroxylating | NADPH + O2 + H+ + Mg-Protoporphyrin IX 13-monomethyl ester <=> H2O + NADP + 13(1)-Hydroxy-Mg-protoporphyrin IX 13-monomethyl ester | cytosol_0 | 1.14.13.81 | kb|g.25797.CDS.1591 or kb|g.25797.CDS.1081 | -
magnesium protoporphyrin IX 13 monomethyl ester NADPH oxygen oxidoreductase hydroxylating | NADPH + O2 + H+ + 13(1)-Hydroxy-Mg-protoporphyrin IX 13-monomethyl ester <=> 2 H2O + NADP + 13(1)-Oxo-Mg-protoporphyrin IX 13-monomethyl ester | cytosol_0 | 1.14.13.81 | kb|g.25797.CDS.1081 or kb|g.25797.CDS.1591 | -
magnesium protoporphyrin IX 13 monomethyl ester NADPH oxygen oxidoreductase hydroxylating | NADPH + O2 + 13(1)-Oxo-Mg-protoporphyrin IX 13-monomethyl ester <=> 2 H2O + NADP + Divinylprotochlorophyllide | cytosol_0 | 1.14.13.81 | kb|g.25797.CDS.1081 or kb|g.25797.CDS.1591 | -
chlorophyllide-a:NADP+ 7,8-oxidoreductase | NADP + Divinyl chlorophyllide a <=> NADPH + H+ + Divinylprotochlorophyllide | cytosol_0 | 1.3.1.33 | kb|g.25797.CDS.3780 | -
precorrin-8X methylmutase | 2 H+ + Cobalt-precorrin 8 <=> Cobyrinate | cytosol_0 | 5.4.1.2, 5.4.99.60 | ((kb|g.25797.CDS.934)) or ((kb|g.25797.CDS.1782)) | -
cobyrinate L glutamine amido ligase ADP forming | 2 H2O + 2 ATP + 2 L-Glutamine + Cobyrinate <=> 2 ADP + 2 Phosphate + 2 L-Glutamate + 2 H+ + Cob(II)yrinate diamide | cytosol_0 | 6.3.5.11 | kb|g.25797.CDS.2078 or kb|g.25797.CDS.2621 or kb|g.25797.CDS.910 | -
L-Glutamate:tRNA(Glu) ligase (AMP-forming) | ATP + L-Glutamate + tRNA-Glu => PPi + AMP + H+ + L-Glutamyl-tRNA-Glu | cytosol_0 | 6.1.1.17, 6.1.1.24 | kb|g.25797.CDS.4400 | -
L glutamate semialdehyde NADP oxidoreductaseL glutamyl tRNAGlu forming | NADPH + H+ + L-Glutamyl-tRNA-Glu <=> NADP + L-Glutamate1-semialdehyde + tRNA-Glu | cytosol_0 | 1.2.1.70 | kb|g.25797.CDS.4648 | -
(S)-4-Amino-5-oxopentanoate 4,5-aminomutase | 5-Aminolevulinate <=> L-Glutamate1-semialdehyde | cytosol_0 | 5.4.3.8 | kb|g.25797.CDS.4055 | -
adenosylcobyric acid synthase (glutamine-hydrolysing) | 4 H2O + 4 ATP + 4 L-Glutamine + Adenosyl cobyrinate diamide <=> 4 ADP + 4 Phosphate + 4 L-Glutamate + 4 H+ + Adenosylcobyric acid | cytosol_0 | 6.3.5.10 | kb|g.25797.CDS.3762 | -
adenosylcobyric acid:(R)-1-aminopropan-2-yl phosphate ligase | ATP + (R)-1-Aminopropan-2-yl phosphate + Adenosylcobyric acid <=> ADP + Phosphate + H+ + Adenosyl cobinamide phosphate | cytosol_0 | 6.3.1.10 | kb|g.25797.CDS.3426 | -
Adenosyl cobinamide kinase | ATP + Adenosyl cobinamide <=> ADP + H+ + Adenosyl cobinamide phosphate | cytosol_0 | 2.7.1.156 | kb|g.25797.CDS.644 | -
Adenosyl cobinamide phosphate guanyltransferase | GTP + Adenosyl cobinamide phosphate <=> PPi + H+ + Adenosylcobinamide-GDP | cytosol_0 | 2.7.7.62 | kb|g.25797.CDS.644 | -
Adenosylcobalamin 5'-phosphate synthase | alpha-Ribazole + Adenosylcobinamide-GDP <=> H+ + GMP + Calomide | cytosol_0 | 2.7.8.26 | kb|g.25797.CDS.1906 | -
rxn04413 | GTP + Adenosyl cobinamide <=> GDP + H+ + Adenosyl cobinamide phosphate | cytosol_0 | 2.7.1.156 | kb|g.25797.CDS.644 | -
adenosylcobyric acid:(R)-1-aminopropan-2-ol ligase (ADP-forming) | ATP + 1-Aminopropan-2-ol + Adenosylcobyric acid <=> ADP + Phosphate + H+ + Adenosyl cobinamide | cytosol_0 | 6.3.1.10 | kb|g.25797.CDS.3426 | -
ATP:cobinamide Cobeta-adenosyltransferase | ATP + H+ + Cobinamide <=> Triphosphate + Adenosyl cobinamide | cytosol_0 | 2.5.1.17 | kb|g.25797.CDS.3128 or kb|g.25797.CDS.3620 | -
ATP:cob(I)yrinic acid-a,c-diamide Cobeta-adenosyltransferase | ATP + H+ + Cob(I)yrinate diamide <=> Triphosphate + Adenosyl cobyrinate diamide | cytosol_0 | 2.5.1.17 | kb|g.25797.CDS.3620 or kb|g.25797.CDS.3128 | -
precorrin-6A reductase | NADPH + H+ + Cobalt-precorrin 6 <=> NADP + Cobalt-precorrin 6B | cytosol_0 | 1.3.1.54 | kb|g.25797.CDS.67 | -
Precorrin 8X 11,12-methylmutase | 3 H+ + Precorrin 8 <=> Hydrogenobyrinate | cytosol_0 | 5.4.1.2, 5.4.99.61 | ((kb|g.25797.CDS.934)) or ((kb|g.25797.CDS.1782)) | -
cobalt precorrin 5A acylhydrolase | H2O + Cobalt-precorrin 5 <=> Acetaldehyde + Cobalt-precorrin 5B | cytosol_0 | 3.7.1.12 | kb|g.25797.CDS.2188 or kb|g.25797.CDS.2459 | -
5 aminolevulinate hydro lyase adding 5 aminolevulinate and cyclizing porphobilinogen forming | 2 5-Aminolevulinate => 2 H2O + H+ + Porphobilinogen | cytosol_0 | 4.2.1.24 | kb|g.25797.CDS.1202 or kb|g.25797.CDS.4762 | -
porphobilinogen 4 2 carboxyethyl 3 carboxymethylpyrrol 2 ylmethyltransferase hydrolysing | H2O + 4 Porphobilinogen => 4 NH3 + Hydroxymethylbilane | cytosol_0 | 2.5.1.61, 4.3.1.8 | kb|g.25797.CDS.4804 | -
Hydroxymethylbilane hydro-lyase(cyclizing) | Hydroxymethylbilane <=> H2O + UroporphyrinogenIII | cytosol_0 | 4.2.1.75 | kb|g.25797.CDS.210 | -
Uroporphyrinogen-III carboxy-lyase | 4 H+ + UroporphyrinogenIII <=> 4 CO2 + CoproporphyrinogenIII | cytosol_0 | 4.1.1.37 | kb|g.25797.CDS.2667 | -
Coproporphyrinogen:oxygen oxidoreductase(decarboxylating) | O2 + 2 H+ + CoproporphyrinogenIII <=> 2 H2O + 2 CO2 + ProtoporphyrinogenIX | cytosol_0 | 1.3.3.3 | ((kb|g.25797.CDS.1602)) or ((kb|g.25797.CDS.1279)) | -
Protoporphyrinogen-IX:oxygen oxidoreductase | 3 O2 + 2 ProtoporphyrinogenIX => 2 Protoporphyrin + 6 H2O | cytosol_0 | 1.3.3.4 | unknown gene | -
Magnesium protoporphyrin IX chelatase | H2O + ATP + Mg + Protoporphyrin <=> ADP + Phosphate + 3 H+ + Mg-protoporphyrin IX | cytosol_0 | 6.6.1.1 | ((kb|g.25797.CDS.4038)) or ((kb|g.25797.CDS.3594 or kb|g.25797.CDS.1270)) or ((kb|g.25797.CDS.2524)) | -
protoheme ferro lyase protoporphyrin forming | Protoporphyrin + Fe2+ <=> Heme + 2 H+ | cytosol_0 | 4.99.1.1 | kb|g.25797.CDS.3584 or kb|g.25797.CDS.4398 | -
protoheme IX farnesyltransferase | H2O + Heme + Farnesyldiphosphate <=> PPi + H+ + hemeO | cytosol_0 | 2.5.1.- | kb|g.25797.CDS.4604 | -
L-threonine-O-3-phosphate carboxy-lyase | H+ + L-Threonine phosphate => CO2 + (R)-1-Aminopropan-2-yl phosphate | cytosol_0 | 4.1.1.81 | kb|g.25797.CDS.3016 | -
Fe(II):oxygen oxidoreductase | O2 + 4 H+ + 4 Fe2+ <=> 2 H2O + 4 fe3 | cytosol_0 | 1.16.3.1 | kb|g.25797.CDS.1007 | -
Nicotinate nucleotide dimethylbenzimidazole phospho D ribosyltransferase | Nicotinate ribonucleotide + Dimethylbenzimidazole <=> H+ + Niacin + alpha-Ribazole 5'-phosphate | cytosol_0 | 2.4.2.21 | kb|g.25797.CDS.1380 | -
alpha-ribazole 5-phosphate phosphatase | H2O + alpha-Ribazole 5'-phosphate => Phosphate + alpha-Ribazole | cytosol_0 | 3.1.3.73 | kb|g.25797.CDS.3831 or kb|g.25797.CDS.3238 | -
precorrin-6Y:NADP+ oxidoreductase | NADP + Precorrin 6B <=> NADPH + H+ + Precorrin 6A | cytosol_0 | 1.3.1.54 | kb|g.25797.CDS.67 | -
S-Adenosyl-L-methionine:uroporphyrin-III C-methyltransferase | NAD + Precorrin 2 => 2 H+ + Sirohydrochlorin + NADH | cytosol_0 | 1.3.1.76 | unknown gene | -
sirohydrochlorin cobalt-lyase | Co2+ + Sirohydrochlorin <=> 2 H+ + Cobalt-precorrin 2 | cytosol_0 | 4.99.1.3 | kb|g.25797.CDS.1139 | -
S-Adenosyl-L-methionine:uroporphyrin-III C-methyltransferase | Sirohydrochlorin + Fe2+ => 2 H+ + Siroheme | cytosol_0 | 4.99.1.4 | unknown gene | -
ATP dependent ferredoxin protochlorophyllide a 7 8 oxidoreductase | H2O + ATP + H+ + Protochlorophyllide <=> ADP + Phosphate + Chlorophyllide | cytosol_0 | 1.18.-.-, 1.3.7.7 | ((kb|g.25797.CDS.742)) or ((kb|g.25797.CDS.3655)) or ((kb|g.25797.CDS.580)) | -
chlorophyllide-a:phytyl-diphosphate phytyltransferase | H+ + Chlorophyllide + Phytyl diphosphate <=> PPi + Chlorophyll a | cytosol_0 | 2.5.1.62 | kb|g.25797.CDS.1295 | -
Chlorophyllide-a:NADP+ 7,8-oxidoreductase | NADP + Chlorophyllide <=> NADPH + H+ + Protochlorophyllide | cytosol_0 | 1.3.1.33 | kb|g.25797.CDS.3780 | -